Cardiolipin Biosynthesis CL(i-13:0/i-14:0/i-22:0/18:2(9Z,11Z)) (SMP0057826, PW058751)

Organism: Homo sapiens
Category: Disease

Description:
Cardiolipin (CL) is an important component of the inner mitochondrial membrane where it constitutes about 20% of the total lipid composition. It is essential for the optimal function of numerous enzymes that are involved in mitochondrial energy metabolism. (Wikipedia) Cardiolipin biosynthesis occurs mainly in the mitochondria, but there also exists an alternative synthesis route for CDP-diacylglycerol that takes place in the endoplasmic reticulum. This second route may supplement this pathway. All membrane-localized enzymes are coloured dark green in the image. First, dihydroxyacetone phosphate (or glycerone phosphate) from glycolysis is used by the cytosolic enzyme glycerol-3-phosphate dehydrogenase [NAD(+)] to synthesize sn-glycerol 3-phosphate. Second, the mitochondrial outer membrane enzyme glycerol-3-phosphate acyltransferase esterifies an acyl-group to the sn-1 position of sn-glycerol 3-phosphate to form 1-acyl-sn-glycerol 3-phosphate (lysophosphatidic acid or LPA). Third, the enzyme 1-acyl-sn-glycerol-3-phosphate acyltransferase converts LPA into phosphatidic acid (PA or 1,2-diacyl-sn-glycerol 3-phosphate) by esterifying an acyl-group to the sn-2 position of the glycerol backbone. PA is then transferred to the inner mitochondrial membrane to continue cardiolipin synthesis. Fourth, magnesium-dependent phosphatidate cytidylyltransferase catalyzes the conversion of PA into CDP-diacylglycerol. Fifth, CDP-diacylglycerol--glycerol-3-phosphate 3-phosphatidyltransferase synthesizes phosphatidylglycerophosphate (PGP). Sixth, phosphatidylglycerophosphatase and protein-tyrosine phosphatase dephosphorylates PGP to form phosphatidylglycerol (PG). Last, cardiolipin synthase catalyzes the synthesis of cardiolipin by transferring a phosphatidyl group from a second CDP-diacylglycerol to PG. It requires a divalent metal cation cofactor. Newly synthesized cardiolipins undergo remodeling, a process carried out by the enzyme tafazzin. A mutated tafazzin gene disrupts this post-synthetic remodeling and causes Barth syndrome (BTHS), an X-linked human disease (PMID: 16973164). BTHS patients seem to lack acyl specificity and consequently, many potential cardiolipin species can exist (PMID: 16226238).

Reactions:
1. NADH + Dihydroxyacetone phosphate + Hydrogen Ion => NAD + Glycerol 3-phosphate; catalysed by Glycerol-3-phosphate dehydrogenase [NAD(+)], cytoplasmic (GPD1)
2. Isotridecanoyl-CoA + Glycerol 3-phosphate => Coenzyme A + LPA(i-13:0/0:0); catalysed by Glycerol-3-phosphate acyltransferase 1, mitochondrial (GPAM)
3. LPA(i-13:0/0:0) + Isotetradecanoyl-CoA => Coenzyme A + PA(i-13:0/i-14:0); catalysed by 1-acyl-sn-glycerol-3-phosphate acyltransferase epsilon (AGPAT5)
4. Cytidine triphosphate + PA(i-13:0/i-14:0) => CDP-DG(i-13:0/i-14:0) + Pyrophosphate; catalysed by Phosphatidate cytidylyltransferase 2 (CDS2); EC 2.7.7.41
5. CDP-DG(i-13:0/i-14:0) + Glycerol 3-phosphate => Cytidine monophosphate + PGP(i-13:0/i-14:0); catalysed by CDP-diacylglycerol--glycerol-3-phosphate 3-phosphatidyltransferase, mitochondrial (PGS1); EC 2.7.8.5
6. Water + PGP(i-13:0/i-14:0) => Phosphate + PG(i-13:0/i-14:0); catalysed by Phosphatidylglycerophosphatase and protein-tyrosine phosphatase 1 (PTPMT1)
7. CDP-DG(i-22:0/18:2(9Z,11Z)) + PG(i-13:0/i-14:0) => Cytidine monophosphate + CL(i-13:0/i-14:0/i-22:0/18:2(9Z,11Z)); catalysed by Cardiolipin synthase (CRLS1)

Linked pathways:
Glycolysis via Dihydroxyacetone phosphate

Proteins:
Phosphatidate cytidylyltransferase 2 (CDS2, O95674); Cardiolipin synthase (CRLS1, Q9UJA2); CDP-diacylglycerol--glycerol-3-phosphate 3-phosphatidyltransferase, mitochondrial (PGS1, Q32NB8); Glycerol-3-phosphate acyltransferase 1, mitochondrial (GPAM, Q9HCL2); Glycerol-3-phosphate dehydrogenase [NAD(+)], cytoplasmic (GPD1, P21695); Phosphatidylglycerophosphatase and protein-tyrosine phosphatase 1 (PTPMT1, Q8WUK0); 1-acyl-sn-glycerol-3-phosphate acyltransferase epsilon (AGPAT5, Q9NUQ2)

Metabolites:
CDP-DG(i-13:0/i-14:0); CDP-DG(i-22:0/18:2(9Z,11Z)); CL(i-13:0/i-14:0/i-22:0/18:2(9Z,11Z)); Coenzyme A; Cytidine monophosphate; Cytidine triphosphate; Dihydroxyacetone phosphate; Glycerol 3-phosphate; Hydrogen Ion; Isotetradecanoyl-CoA; Isotridecanoyl-CoA; LPA(i-13:0/0:0); NAD; NADH; PA(i-13:0/i-14:0); PG(i-13:0/i-14:0); PGP(i-13:0/i-14:0); Phosphate; Pyrophosphate; Water

References:
PMID 16678169, PMID 21173190, PMID 22409430, PMID 18238778, PMID 16460752, PMID 24549054, PMID 7772607, PMID 14702039, PMID 17974005